One subsystem of KBase model GCF_000019745.1, a genome-scale metabolic model of Polynucleobacter necessarius STIR1: 9 reactions and 7 genes.
The model file names no subsystems; reactions are grouped by the subsystem or pathway that their identifiers have in BiGG, VMH, KEGG or MetaCyc, so a group may be only a fragment of its pathway.

1. O4-succinyl-L-homoserine:hydrogen sulfide S-(3-amino-3-carboxypropyl)transferase, EC 2.5.1.-, 2.5.1.48
   H2S + O-Succinyl-L-homoserine => Succinate + Homocysteine  (cytosol)
   Genes: PNEC_RS04950

2. 5-Methyltetrahydrofolate:L-homocysteine S-methyltransferase, EC 2.1.1.13
   Homocysteine + 5-Methyltetrahydrofolate <=> L-Methionine + Tetrahydrofolate  (cytosol)
   Genes: PNEC_RS07940 and PNEC_RS07935

3. ATP:L-methionine S-adenosyltransferase, EC 2.5.1.6
   H2O + ATP + L-Methionine => Phosphate + PPi + S-Adenosyl-L-methionine + H+  (cytosol)
   Genes: PNEC_RS08060

4. S-Adenosyl-L-homocysteine hydrolase, EC 3.3.1.1
   H2O + S-Adenosyl-homocysteine <=> Homocysteine + Adenosine  (cytosol)
   Genes: PNEC_RS08055

5. Acetyl-CoA:L-homoserine O-acetyltransferase, EC 2.3.1.31
   Acetyl-CoA + L-Homoserine => CoA + O-Acetyl-L-homoserine  (cytosol)
   Genes: PNEC_RS08100

6. O-acetyl-L-homoserine acetate-lyase (L-homocysteine forming)
   H2S2O3 + O-Acetyl-L-homoserine + trdrd => Acetate + H+ + Sulfite + Homocysteine + trdox  (cytosol)
   Genes: PNEC_RS04950

7. O-acetyl-L-homoserine:hydrogen sulfide S-(3-amino-3-carboxypropyl)transferase, EC 2.5.1.49, 4.2.99.10
   H2S + O-Acetyl-L-homoserine => Acetate + Homocysteine  (cytosol)
   Genes: PNEC_RS04950

8. acetyl-CoA:L-serine O-acetyltransferase, EC 2.3.1.30
   Acetyl-CoA + L-Serine => CoA + O-Acetyl-L-serine  (cytosol)

9. O3-acetyl-L-serine:hydrogen-sulfide 2-amino-2-carboxyethyltransferase, EC 2.5.1.47, 2.5.1.65
   H2S + O-Acetyl-L-serine => Acetate + L-Cysteine  (cytosol)
   Genes: PNEC_RS02360

Genes: PNEC_RS02360, PNEC_RS04950, PNEC_RS08060, PNEC_RS08100, PNEC_RS07940, PNEC_RS07935, PNEC_RS08055

Subsystem: Cysteine and methionine metabolism